Model Exported from COBRA Toolbox (emilpaulitz/PCM): MetaCyc:thiazole component of thiamine diphosphate biosynthesis III
Organism: an organism or community that the file does not name
4 reactions and 1 gene.

- Glycine + H+, proton + [Protein]-L-cysteine + NAD+ + 1.22095 prot_Q38814 => 3 H2O, water + Nicotinamide + ADP-5-ethyl-4-methylthiazole-2-carboxylate + [Protein]-dehydroalanine in the chloroplast. NAD+:glycine ADP-D-ribosyltransferase (dehydroalanine-producing) (EC 2.4.2.60), encoded by At5g54770.
- H2O, water + ADP-5-ethyl-4-methylthiazole-2-carboxylate + 1.21148 prot_Q38814 => Adenosine 5-monophosphate + 2 H+, proton + 2-(2-Carboxy-4-methylthiazol-5-yl)ethyl phosphate in the chloroplast. R10711, encoded by At5g54770.
- Adenosine 5-monophosphate + 2 H+, proton + 2-(2-Carboxy-4-methylthiazol-5-yl)ethyl phosphate + 0.730471 prot_Q38814 => H2O, water + ADP-5-ethyl-4-methylthiazole-2-carboxylate in the chloroplast. (reversible), encoded by At5g54770.
- H+, proton + [Protein]-dehydroalanine + Hydrosulfide + 0.448197 prot_standard => [Protein]-L-cysteine in the chloroplast. unknown reaction; added to make thiamine phostphate biosynthesis possible, no gene assigned.